Tryptophan metabolism in Salmonella enterica subsp enterica serovar Enteritidis str 629164 26
Subsystem of AGORA2 Salmonella enterica subsp enterica serovar Enteritidis str 629164 26, a genome-scale metabolic model of Salmonella enterica subsp enterica serovar Enteritidis str 629164 26, version 2.01. It holds 9 reactions and 12 genes.

1. Acetyl Coenzyme A C-Acetyltransferase, EC 2.3.1.9
   2 Acetyl-CoA <=> Acetoacetyl-CoA + CoA  (cytosol)
   Genes: (SEEE6426_RS36425 or SEEE6426_RS24200) or (SEEE6426_RS36425 or SEEE6426_RS24200 or SEEE6426_RS43215)

2. anthranilate synthase, EC 4.1.3.27
   chorismate + L-glutamine => anthranilate + L-glutamate + H+ + Pyruvate  (cytosol)
   Genes: 910416.3.2313_1.peg or 910416.3.2314_2_5.peg

3. anthranilate phosphoribosyltransferase, EC 2.4.2.18
   anthranilate + 5-Phospho-alpha-D-ribose 1-diphosphate => Diphosphate + N-(5-Phospho-D-ribosyl)anthranilate  (cytosol)
   Genes: 910416.3.2314_2_5.peg

4. phosphoribosylanthranilate isomerase, EC 5.3.1.24
   N-(5-Phospho-D-ribosyl)anthranilate <=> 1-(2-Carboxyphenylamino)-1-deoxy-D-ribulose 5-phosphate  (cytosol)
   Genes: 910416.3.2315_9_6.peg

5. indole-3-glycerol-phosphate synthase, EC 4.1.1.48
   1-(2-Carboxyphenylamino)-1-deoxy-D-ribulose 5-phosphate + H+ => C-(3-Indolyl)-glycerol 3-phosphate + CO2 + H2O  (cytosol)
   Genes: 910416.3.2315_9_6.peg

6. tryptophan synthase (indoleglycerol phosphate), EC 4.2.1.20
   C-(3-Indolyl)-glycerol 3-phosphate + L-serine => Glyceraldehyde 3-phosphate + H2O + L-tryptophan  (cytosol)
   Genes: 910416.3.2316_11.peg or 910416.3.2317_10.peg

7. (1S,2R)-1-C-(indol-3-yl)glycerol 3-phosphate, EC 4.2.1.20
   C-(3-Indolyl)-glycerol 3-phosphate <=> Glyceraldehyde 3-phosphate + Indole  (cytosol)
   Genes: SEEE6426_RS34170 and SEEE6426_RS34175

8. tryptophan synthase (indole), EC 4.2.1.122, 4.2.1.20
   Indole + L-serine => H2O + L-tryptophan  (cytosol)
   Genes: SEEE6426_RS34170 and SEEE6426_RS34175

9. anthranilate synthase 2, EC 4.1.3.27
   chorismate + Ammonium => anthranilate + H2O + H+ + Pyruvate  (cytosol)
   Genes: SEEE6426_RS34160 and SEEE6426_RS34155